One subsystem of KBase model GCF_000013405.1, a genome-scale metabolic model of Syntrophus aciditrophicus SB: 18 reactions and 10 genes.
The model file names no subsystems; reactions are grouped by the subsystem or pathway that their identifiers have in BiGG, VMH, KEGG or MetaCyc, so a group may be only a fragment of its pathway.

1. phosphoenolpyruvate:D-arabinose-5-phosphate C-(1-carboxyvinyl)transferase (phosphate-hydrolysing, 2-carboxy-2-oxoethyl-forming), EC 2.5.1.55, 4.1.2.16
   H2O + Phosphoenolpyruvate + D-Arabinose5-phosphate → Phosphate + 3-Deoxy-D-manno-octulosonate8-phosphate  (cytosol)
   Genes: SYN_RS05705

2. 3-Deoxy-D-manno-octulosonate-8-phosphate 8-phosphohydrolase, EC 3.1.3.45
   H2O + 3-Deoxy-D-manno-octulosonate8-phosphate → Phosphate + KDO  (cytosol)
   Genes: SYN_RS05710

3. CTP:3-deoxy-D-manno-octulosonate cytidylyltransferase, EC 2.7.7.38
   CTP + KDO → PPi + H+ + CMP-KDO  (cytosol)
   Genes: SYN_RS14835

4. CMP-3-deoxy-D-manno-oct-2-ulosonate:(KDO)-lipid IVA 3-deoxy-D-manno-oct-2-ulosonate transferase, EC 2.4.99.13
   CMP-KDO + KDO-lipid IV(A) → CMP + H+ + kdo2-lipid iva  (cytosol)

5. Endotoxin Synthesis (lauroyl transferase), EC 2.3.1.-, 2.3.1.241
   kdo2-lipid iva + Dodecanoyl-ACP → Lauroyl-KDO2-lipid IV(A) + ACP  (cytosol)
   Genes: SYN_RS04080

6. Endotoxin Synthesis (myristoyl transferase), EC 2.3.1.-
   Lauroyl-KDO2-lipid IV(A) + Myristoyl-ACP → kdo2-lipid a + ACP  (cytosol)

7. CMP-3-deoxy-D-manno-oct-2-ulosonate:lipid IVA 3-deoxy-D-manno-oct-2-ulosonate transferase, EC 2.4.99.12
   CMP-KDO + Lipid IV(A) → CMP + H+ + KDO-lipid IV(A)  (cytosol)

8. (R)-3-Hydroxytetradecanoly-[acyl-carrier-protein]:UDP-N-acetyl-glucosamine 3-O-(3-hydroxytetradecanoyl)transferase, EC 2.3.1.129
   UDP-N-acetylglucosamine + H+ + HMA → UDP-3-O-(beta-hydroxymyristoyl)-N-acetylglucosamine + ACP  (cytosol)
   Genes: SYN_RS10690

9. UDP-3-O-[(3R)-3-hydroxymyristoyl]-N-acetylglucosamine amidohydrolase, EC 3.5.1.108
   H2O + UDP-3-O-(beta-hydroxymyristoyl)-N-acetylglucosamine ⇌ Acetate + UDP-3-O-(beta-hydroxymyristoyl)-D-glucosamine  (cytosol)
   Genes: SYN_RS10380

10. (3R)-3-hydroxymyristoyl-[acyl-carrier protein]:UDP-3-O-[(3R)-3-hydroxymyristoyl]-alpha-D-glucosamine N-acetyltransferase, EC 2.3.1.191
   UDP-3-O-(beta-hydroxymyristoyl)-D-glucosamine + HMA → UDP-2,3-bis(3-hydroxytetradecanoyl)glucosamine + ACP  (cytosol)
   Genes: SYN_RS10695

11. UDP-2,3-bis(3-hydroxytetradecanoyl)glucosamine:2,3-bis-(3-hydroxytetradecanoyl)-alpha-D-glucosaminyl-1-phosphate 2,3-bis(3-hydroxytetradecanoyl)-glucosaminyltransferase, EC 2.4.1.182
   UDP-2,3-bis(3-hydroxytetradecanoyl)glucosamine + Lipid X ⇌ UDP + Lipid A disaccharide  (cytosol)
   Genes: SYN_RS10680

12. ATP:2,3,2',3'-tetrakis(3-hydroxytetradecanoyl)-D-glucosaminyl-beta-D-1,6-glucosaminyl-alpha-phosphate 4-O'-phosphotransferase, EC 2.7.1.130
   ATP + Lipid A disaccharide ⇌ ADP + H+ + Lipid IV(A)  (cytosol)
   Genes: SYN_RS10670

13. UDP-2,3-bis[(3R)-3-hydroxymyristoyl]-alpha-D-glucosamine 2,3-bis[(3R)-3-hydroxymyristoyl]-beta-D-glucosaminyl 1-phosphate phosphohydrolase, EC 3.6.1.54
   H2O + UDP-2,3-bis(3-hydroxytetradecanoyl)glucosamine → 2 H+ + UMP + Lipid X  (cytosol)
   Genes: SYN_RS05195

14. D-glycero-beta-D-manno-heptose-7-phosphate aldose-ketose-isomerase, EC 5.3.1.28
   Sedoheptulose7-phosphate → D-Glycero-D-manno-heptose7-phosphate  (cytosol)

15. ATP:D-glycero-beta-D-manno-heptose 7-phosphate 1-phosphotransferase, EC 2.7.1.167
   ATP + D-Glycero-D-manno-heptose7-phosphate → ADP + H+ + D-Glycero-D-manno-heptose1-7-bisphosphate  (cytosol)

16. D-glycero-beta-D-manno-heptose 1,7-bisphosphate 7-phosphohydrolase, EC 3.1.3.82
   H2O + D-Glycero-D-manno-heptose1-7-bisphosphate → Phosphate + D-Glycero-D-manno-heptose1-phosphate  (cytosol)

17. ATP:D-glycero-beta-D-manno-heptose 1-phosphate adenylyltransferase, EC 2.7.7.70
   ATP + D-Glycero-D-manno-heptose1-phosphate → PPi + ADP-D-glycero-D-manno-heptose  (cytosol)

18. ADP-D-glycero-D-manno-heptose 6-epimerase, EC 5.1.3.20
   ADP-D-glycero-D-manno-heptose → ADP-L-glycero-D-manno-heptose  (cytosol)

Genes: SYN_RS10670, SYN_RS05705, SYN_RS05710, SYN_RS10680, SYN_RS10695, SYN_RS10380, SYN_RS14835, SYN_RS04080, SYN_RS10690, SYN_RS05195

Subsystem: Lipopolysaccharide biosynthesis